One subsystem of EMBL GEMs Peptoniphilus obesi ph1, a genome-scale metabolic model of Peptoniphilus obesi ph1: 3 reactions and 3 genes.
The model file names no subsystems; reactions are grouped by the subsystem or pathway that their identifiers have in BiGG, VMH, KEGG or MetaCyc, so a group may be only a fragment of its pathway.

- AMP + Inorganic triphosphate <-> ADP + Diphosphate in the cytosol. Adenylate kinase (Inorganic triphosphate) (EC 2.7.4.3), encoded by WP_019132900.1.
- ATP + Ammonium + UTP -> ADP + CTP + 2 H+ + Phosphate in the cytosol. CTP synthase  NH3 (EC 6.3.4.2), encoded by WP_019133129.1.
- H+ + H2O + 5-Methylcytosine <-> Ammonium + Thymine in the cytosol. 5-Methylcytosine aminohydrolase (EC 3.5.4.1), encoded by WP_081578466.1.

Genes: WP_019132900.1, WP_019133129.1, WP_081578466.1

Subsystem: Nucleotide Metabolism